Generated by homology with MetaCyc database (JunGeng/Microbiota-D3): glycolysis V (Pyrococcus)
Organism: Lachnospiraceae bacterium 1 4 56FAA
6 reactions and 8 genes.

1. fructose-bisphosphate aldolase;fructose-1,6-bisphosphate aldolase;D-fructose-1,6-bisphosphate D-glyceraldehyde-3-phosphate-lyase (glycerone-phosphate-forming);fructose bisphosphate aldolase;D-fructose 1,6-bisphosphate aldolase (F16ALDOLASE-RXN), EC 4.1.2.13
   beta-D-fructose 1,6-bisphosphate ⇌ glycerone phosphate + D-glyceraldehyde 3-phosphate  (system)
   Genes: WP_009266656.1

2. triose phosphate isomerase;D-glyceraldehyde-3-phosphate aldose-ketose-isomerase;triosephosphate isomerase;triose-phosphate isomerase (TRIOSEPISOMERIZATION-RXN), EC 5.3.1.1
   D-glyceraldehyde 3-phosphate ⇌ glycerone phosphate  (system)
   Genes: WP_009268306.1 or WP_009268307.1

3. 2,3-bisphosphoglycerate-independent phosphoglycerate mutase;2,3-bisphosphoglycerate-dependent phosphoglycerate mutase;cofactor-independent phosphoglycerate mutase (3PGAREARR-RXN), EC 5.4.2.12
   2-phospho-D-glycerate ⇌ 3-phospho-D-glycerate  (system)
   Genes: WP_009268305.1 or WP_044954896.1

4. enolase;phosphoglycerate enolase;phosphopyruvate hydratase (2PGADEHYDRAT-RXN), EC 4.2.1.11
   2-phospho-D-glycerate ⇌ phosphoenolpyruvate + H2O  (system)
   Genes: WP_009268049.1

5. pyruvate kinase (PEPDEPHOS-RXN), EC 2.7.1.40
   ADP + phosphoenolpyruvate + H+ → ATP + pyruvate  (system)
   Genes: WP_009266402.1

6. phosphohexose isomerase;phosphoglucose isomerase;glucose-6-phosphate isomerase;Glucose-6-phosphate isomerase;glucose 6-phosphate isomerase (PGLUCISOM-RXN), EC 5.3.1.9
   D-glucose-6-phosphate ⇌ beta-D-fructofuranose 6-phosphate  (system)
   Genes: WP_009267578.1

Genes: WP_009266656.1, WP_009268305.1, WP_044954896.1, WP_009268049.1, WP_009268306.1, WP_009268307.1, WP_009267578.1, WP_009266402.1